Cardiolipin Biosynthesis CL(i-15:0/i-17:0/21:0/i-24:0) (PW550104)

Organism: Mus musculus
Category: Metabolic
Propagated by homology from PW477917

Reactions among these elements:
1. Dihydroxyacetone phosphate + NADH => Glycerol 3-phosphate + NAD; catalyst: Glycerol-3-phosphate dehydrogenase [NAD(+)], cytoplasmic (Gpd1)
2. Isopentadecanoyl-CoA + Glycerol 3-phosphate => Coenzyme A + LysoPA(i-15:0/0:0); catalyst: Glycerol-3-phosphate acyltransferase

Proteins:
Glycerol-3-phosphate dehydrogenase [NAD(+)], cytoplasmic (Gpd1, P13707); Glycerol-3-phosphate dehydrogenase [NAD(+)], cytoplasmic (Gpd1, Q5DTS5); 1-Acyl-sn-glycerol-3-phosphate acyltransferase epsilon (Agpat5, Q9D1E8); 1-acyl-sn-glycerol-3-phosphate acyltransferase epsilon (Agpat5, Q8CGN6); Phosphatidate cytidylyltransferase 2 (Cds2, Q99L43); Phosphatidate cytidylyltransferase 2 (Cds2, Q6NSU1); CDP-diacylglycerol--glycerol-3-phosphate 3-phosphatidyltransferase, mitochondrial (Pgs1, Q8BHF7); CDP-diacylglycerol--glycerol-3-phosphate 3-phosphatidyltransferase, mitochondrial (Pgs1, Q8R4R7); Phosphatidylglycerophosphatase and protein-tyrosine phosphatase 1 (Ptpmt1, Q66GT5); Phosphatidylglycerophosphatase and protein-tyrosine phosphatase 1 (Ptpmt1, Q9D622); Glycerol-3-phosphate acyltransferase; Cardiolipin synthase

Genes in the diagram:
Gpam, Crls1

Metabolites:
CDP-DG(i-15:0/i-17:0); Coenzyme A; Cytidine monophosphate; Cytidine triphosphate; Dihydroxyacetone phosphate; Glycerol 3-phosphate; Hydrogen Ion; Isoheptadecanoyl-CoA; Isopentadecanoyl-CoA; LysoPA(i-15:0/0:0); NAD; NADH; PA(i-15:0/i-17:0); PG(16:0/16:0); Phosphate; Pyrophosphate; Water

Summary:
Cardiolipin (CL) is an important component of the inner mitochondrial membrane where it constitutes about 20% of the total lipid composition. It is essential for the optimal function of numerous enzymes that are involved in mitochondrial energy metabolism (Wikipedia). Cardiolipin biosynthesis occurs mainly in the mitochondria, but there also exists an alternative synthesis route for CDP-diacylglycerol that takes place in the endoplasmic reticulum. This second route may supplement this pathway. All membrane-localized enzymes are coloured dark green in the image. First, dihydroxyacetone phosphate (or glycerone phosphate) from glycolysis is used by the cytosolic enzyme glycerol-3-phosphate dehydrogenase [NAD(+)] to synthesize sn-glycerol 3-phosphate. Second, the mitochondrial outer membrane enzyme glycerol-3-phosphate acyltransferase esterifies an acyl-group to the sn-1 position of sn-glycerol 3-phosphate to form 1-acyl-sn-glycerol 3-phosphate (lysophosphatidic acid or LPA). Third, the enzyme 1-acyl-sn-glycerol-3-phosphate acyltransferase converts LPA into phosphatidic acid (PA or 1,2-diacyl-sn-glycerol 3-phosphate) by esterifying an acyl-group to the sn-2 position of the glycerol backbone. PA is then transferred to the inner mitochondrial membrane to continue cardiolipin synthesis. Fourth, magnesium-dependent phosphatidate cytidylyltransferase catalyzes the conversion of PA into CDP-diacylglycerol. Fifth, CDP-diacylglycerol--glycerol-3-phosphate 3-phosphatidyltransferase synthesizes phosphatidylglycerophosphate (PGP). Sixth, phosphatidylglycerophosphatase and protein-tyrosine phosphatase dephosphorylates PGP to form phosphatidylglycerol (PG). Last, cardiolipin synthase catalyzes the synthesis of cardiolipin by transferring a phosphatidyl group from a second CDP-diacylglycerol to PG. It requires a divalent metal cation cofactor.